Oxidative Phosphorylation in an organism or community that the file does not name
Subsystem of GCF_020709235.1 (pascalaldo/bigg_models_data), a genome-scale metabolic model of an organism or community that the file does not name. It holds 7 reactions and 16 genes.
The model file names no subsystems; reactions are grouped by the subsystem or pathway that their identifiers have in BiGG, VMH, KEGG or MetaCyc, so a group may be only a fragment of its pathway.

reaction | equation | compartment | EC | gene rule | PMID
ATP synthase (four protons for one ATP) (periplasm) | ADP [cytosol] + 4 H+ [periplasm] + Phosphate [cytosol] <=> ATP [cytosol] + H2O [cytosol] + 3 H+ [cytosol] | several | 3.6.3.14 | CLOINNGCF_020709235_03860 or (CLOINNGCF_020709235_03855 and CLOINNGCF_020709235_03860) | -
Calcium transport via ABC system | ATP [cytosol] + Calcium [extracellular space] + H2O [cytosol] => ADP [cytosol] + Calcium [cytosol] + H+ [cytosol] + Phosphate [cytosol] | several | 3.6.3.8 | CLOINNGCF_020709235_08250 or CLOINNGCF_020709235_19795 | -
Nitrite Reductase (NADH) | 5 H+ + 3 NADH + Nitrite => 2 H2O + 3 NAD+ + Ammonium | cytosol | 1.7.1.15, 1.7.1.4 | CLOINNGCF_020709235_00215 or CLOINNGCF_020709235_01275 | -
Thioredoxin reductase (NADPH) | H+ + NADPH + Oxidized thioredoxin => NADP+ + Reduced thioredoxin | cytosol | 1.6.4.5, 1.8.1.9 | CLOINNGCF_020709235_00690 or CLOINNGCF_020709235_02605 or CLOINNGCF_020709235_05570 or CLOINNGCF_020709235_07215 or CLOINNGCF_020709235_07220 or CLOINNGCF_020709235_16350 or CLOINNGCF_020709235_16355 or CLOINNGCF_020709235_19935 | -
Cytochrome oxidase bd (menaquinol-8: 2 protons) (periplasm) | 2 H+ [cytosol] + Menaquinol 8 [cytosol] + 0.5 O2 [cytosol] => H2O [cytosol] + 2 H+ [periplasm] + Menaquinone 8 [cytosol] | several | - | CLOINNGCF_020709235_03615 | -
NADPH Quinone Reductase (Menaquinone-8) | H+ + Menaquinone 8 + NADPH => Menaquinol 8 + NADP+ | cytosol | - | CLOINNGCF_020709235_09405 | -
Quinol monooxygenase (menaquinol 8) | Menaquinol 8 + 2 O2 => 2 H+ + Menaquinone 8 + 2 Superoxide anion | cytosol | - | - | -

Genes: CLOINNGCF_020709235_03860, CLOINNGCF_020709235_03855, CLOINNGCF_020709235_08250, CLOINNGCF_020709235_19795, CLOINNGCF_020709235_03615, CLOINNGCF_020709235_09405, CLOINNGCF_020709235_00215, CLOINNGCF_020709235_01275, CLOINNGCF_020709235_00690, CLOINNGCF_020709235_02605, CLOINNGCF_020709235_05570, CLOINNGCF_020709235_07215, CLOINNGCF_020709235_07220, CLOINNGCF_020709235_16350, CLOINNGCF_020709235_16355, CLOINNGCF_020709235_19935